Pyruvate metabolism in Saccharomyces cerevisiae
Subsystem of Saccharomyces cerevisiae-M-839.6428285154557 (SandraCastilloPriego/CarveFungi), a genome-scale metabolic model of Saccharomyces cerevisiae. It holds 8 reactions and 5 genes.
The model file names no subsystems; reactions are grouped by the subsystem or pathway that their identifiers have in BiGG, VMH, KEGG or MetaCyc, so a group may be only a fragment of its pathway.

- (S)-malate + NAD(1-) => CO2 + NADH(2-) + pyruvate in the mitochondrion. (S)-malate:NAD+ oxidoreductase (decarboxylating) (1.1.1.38|1.1.1.39) (EC 1.1.1.83), encoded by NP_012896.1. KEGG R00214.
- (S)-malate + NADP(3-) => CO2 + NADPH(4-) + pyruvate in the mitochondrion. (S)-Malate:NADP+ oxidoreductase(oxaloacetate-decarboxylating) (1.1.1.40) (EC 1.1.1.38), encoded by NP_012896.1. KEGG R00216.
- 2 ferricytochrome c [mitochondrion] + (R)-lactate [cytosol] => 2 ferrocytochrome c [mitochondrion] + 2 H+ [cytosol] + pyruvate [cytosol]. D-lactate dehydrogenase (cytochrome) (1.1.2.4), encoded by NP_010107.1. KEGG R00197.
- 2 ferricytochrome c + (R)-lactate => 2 ferrocytochrome c + pyruvate in the mitochondrion. D-lactate dehydrogenase (cytochrome) (1.1.2.4), encoded by NP_010107.1. KEGG R00197.
- CDP(3-) + H+ + phosphonatoenolpyruvate => CTP(4-) + pyruvate in the cytosol. NTP:pyruvate O2-phosphotransferase (2.7.1.40), encoded by NP_014992.3 or NP_009362.1. KEGG R02320.
- H2O + acetyl-CoA(4-) => acetate + coenzyme A(4-) + H+ in the cytosol. acetyl-CoA hydrolase (3.1.2.1), encoded by NP_009538.1. KEGG R00227.
- H2O + acetyl-CoA(4-) => acetate + coenzyme A(4-) + H+ in the mitochondrion. acetyl-CoA hydrolase (3.1.2.1), encoded by NP_009538.1. KEGG R00227.
- H+ + oxaloacetate(2-) => CO2 + pyruvate in the mitochondrion. oxaloacetate carboxy-lyase (pyruvate-forming) (EC 4.1.3.17, 4.1.1.3, 1.1.1.38, 1.1.1.40, 4.1.1.112), encoded by NP_012896.1. KEGG R00217.